Methane metabolism in Mycobacterium bovis BCG str. Korea 1168P
Subsystem of Path2Models BMID000000142369, a genome-scale metabolic model of Mycobacterium bovis BCG str. Korea 1168P. It holds 27 reactions and 41 genes.
The model assigns no subsystems; reactions are grouped by the KEGG pathway of their KEGG reaction, so a group may be only a fragment of its pathway. Arrows are two-way because the pipeline did not curate directions.

reaction | equation | compartment | EC | gene rule | PMID
D-fructose-1,6-bisphosphate D-glyceraldehyde-3-phosphate-lyase (glycerone-phosphate-forming) | D-fructofuranose 1,6-bisphosphate(4-) ⇌ D-glyceraldehyde 3-phosphate + glycerone phosphate | intracellular | 4.1.2.13 | K60_003830 | -
ATP:D-fructose-6-phosphate 1-phosphotransferase | H(+) + D-fructofuranose 1,6-bisphosphate(4-) + ADP ⇌ ATP + beta-D-fructofuranose 6-phosphate(2-) | intracellular | 2.7.1.11 | K60_021080 or K60_031210 or K60_011840 | -
D-Fructose-1,6-bisphosphate 1-phosphohydrolase | H2O + D-fructofuranose 1,6-bisphosphate(4-) ⇌ beta-D-fructofuranose 6-phosphate(2-) + phosphate | intracellular | 3.1.3.11 | K60_011840 or K60_021080 or K60_031210 | -
(S)-malate:NAD+ oxidoreductase | H(+) + NADH(2-) + oxaloacetate ⇌ NAD(+) + (S)-malate | intracellular | 1.1.1.299, 1.1.1.37, 1.1.1.38 | K60_013310 | -
3-Phospho-D-glycerate:NAD+ 2-oxidoreductase | H(+) + NADH(2-) + 3-phospho-hydroxypyruvate ⇌ 3-phospho-D-glycerate + NAD(+) | intracellular | 1.1.1.95 | K60_007760 or K60_031060 | -
2-Phospho-D-glycerate 2,3-phosphomutase | 3-phospho-D-glycerate ⇌ 2-phospho-D-glycerate | intracellular | 5.4.2.1, 5.4.2.4 | K60_005160 or K60_023120 or K60_025100 or K60_033420 or K60_039810 or K60_040740 or K60_041080 | -
2-phospho-D-glycerate hydro-lyase (phosphoenolpyruvate-forming) | H2O + phosphoenolpyruvate ⇌ 2-phospho-D-glycerate | intracellular | 4.2.1.11 | K60_010950 | -
S-(hydroxymethyl)glutathione dehydrogenase | H(+) + NADH(2-) + S-formylglutathionate(1-) ⇌ S-(hydroxymethyl)glutathione(1-) + NAD(+) | intracellular | 1.-.-.-, 1.1.1.284 | K60_008140 or K60_032020 | -
methanol:NAD+ oxidoreductase | H(+) + NADH(2-) + formaldehyde ⇌ methanol + NAD(+) | intracellular | 1.1.1.244 | K60_020010 | -
Methanol:oxygen oxidereductase | hydrogen peroxide + formaldehyde ⇌ methanol + dioxygen | intracellular | 1.1.3.13 | K60_020010 | -
methanol:ferricytochrome-c oxidoreductase | 2 H(+) + 2 ferrocytochrome c + formaldehyde ⇌ methanol + 2 ferricytochrome c | intracellular | 1.1.2.7 | K60_020010 | -
3-Phosphoserine:2-oxoglutarate aminotransferase | 2-oxoglutarate + O-phospho-L-serine ⇌ 3-phospho-hydroxypyruvate + L-glutamate | intracellular | 2.6.1.52 | K60_009430 | -
L-glutamate:coenzyme F420-0 ligase (GDP-forming) | H(+) + F420-0(2-) + GTP + L-glutamate ⇌ H(+) + coenzyme F420-1(3-) + GDP(2-) + phosphate | intracellular | 6.3.2.31 | K60_033910 | -
L-glutamate:coenzyme F420-1 ligase (GDP-forming) | H(+) + coenzyme F420-1(3-) + GTP + L-glutamate ⇌ H(+) + GDP(2-) + coenzyme gamma-F420-2(4-) + phosphate | intracellular | 6.3.2.34 | K60_033910 | -
O-phospho-L-serine phosphohydrolase | H2O + O-phospho-L-serine ⇌ L-serine + phosphate | intracellular | 3.1.3.2, 3.1.3.26, 3.1.3.3, 3.1.3.8 | K60_031550 | -
5,10-Methylenetetrahydrofolate:glycine hydroxymethyltransferase | (6R)-5,10-methylenetetrahydrofolate + H2O + glycine ⇌ L-serine + (6S)-5,6,7,8-tetrahydrofolate | intracellular | 2.1.2.1 | K60_000770 or K60_011780 or K60_022930 | -
5,10-methylenetetrahydromethanopterin:glycine hydroxymethyltransferase | H2O + glycine + 5,10-methylenetetrahydromethanopterin(3-) ⇌ L-serine + 5,6,7,8-tetrahydromethanopterin(3-) | intracellular | 2.1.2.-, 2.1.2.1 | K60_000770 or K60_011780 | -
carbon monoxide dehydrogenase/acetyl-CoA synthase (CODH/ACS) | H(+) + acetyl-CoA(4-) + 5,6,7,8-tetrahydromethanopterin(3-) ⇌ CoA + 5-methyl-5,6,7,8-tetrahydromethanopterin + carbon monoxide(1+) | intracellular | 1.2.7.4, 1.2.99.2, 2.1.1.245, 2.3.1.-, 2.3.1.169 | K60_003940 or K60_003950 | -
L-Serine:glyoxylate aminotransferase | L-serine + glyoxylate ⇌ glycine + 3-hydroxypyruvate | intracellular | 2.6.1.45 | K60_000770 or K60_011780 | -
acetyl-CoA:phosphate acetyltransferase | CoA + acetyl phosphate(2-) ⇌ acetyl-CoA(4-) + phosphate | intracellular | 2.3.1.8 | K60_004310 | -
Acetate:CoA ligase (AMP-forming) | diphosphate(3-) + AMP + acetyl-CoA(4-) ⇌ CoA + acetate + ATP | intracellular | 6.2.1.1 | K60_038040 | -
ATP:acetate phosphotransferase | acetyl phosphate(2-) + ADP ⇌ acetate + ATP | intracellular | 2.7.2.1, 2.7.2.15 | K60_004320 | -
pyruvate:ferredoxin 2-oxidoreductase (CoA-acetylating) | H(+) + CO(2) + reduced ferredoxin + acetyl-CoA(4-) ⇌ CoA + oxidized ferredoxin + pyruvate | intracellular | 1.2.7.-, 1.2.7.1 | K60_004880 or K60_008500 or K60_009000 or K60_023260 or K60_025930 or K60_025940 or K60_025950 or K60_034330 | -
ATP:pyruvate,water phosphotransferase | H2O + pyruvate + ATP ⇌ 2 H(+) + AMP + phosphoenolpyruvate + phosphate | intracellular | 2.7.9.2 | K60_017000 | -
phosphate:oxaloacetate carboxy-lyase (adding phosphate;phosphoenolpyruvate-forming) | H(+) + oxaloacetate + phosphate ⇌ CO(2) + H2O + phosphoenolpyruvate | intracellular | 4.1.1.31 | K60_002320 | -
(2S)-lactyl-2-diphospho-5'-guanosine:7,8-didemethyl-8-hydroxy-5-deazariboflavin lactylphosphotransferase | H(+) + GMP(3-) + F420-0(2-) ⇌ 7,8-didemethyl-8-hydroxy-5-deazariboflavin + L-lactyl-2-diphospho-5'-guanosine | intracellular | 2.7.8.28 | K60_033900 | -
GTP:2-phospho-L-lactate guanylyltransferase | H(+) + (2S)-2-phospholactate + GTP ⇌ diphosphate(3-) + L-lactyl-2-diphospho-5'-guanosine | intracellular | 2.7.7.68 | K60_030930 | -